model_modified (SysBioChalmers/EnzymeConstrained_humanModels): Beta oxidation of odd-chain fatty acids (mitochondrial)
Organism: Homo sapiens
38 reactions and 12 genes.

1. Medium-Chain Acyl Coenzyme A Dehydrogenase (HMR_3170), EC 1.3.8.7, 1.3.8.8, 1.3.8.9, 1.3.99.-
   FAD + heneicosanoyl-CoA → (2E)-heneicosenoyl-CoA + FADH2  (mitochondria)
   Genes: ACADVL or ACADL or ACADM or ACAD9

2. Enoyl Coenzyme A Hydratase (HMR_3171), EC 4.2.1.17
   (2E)-heneicosenoyl-CoA + H2O → 3-hydroxyheneicosanoyl-CoA  (mitochondria)
   Genes: HADHA or EHHADH or ECHS1

3. 3-Hydroxyacyl Coenzyme A Dehydrogenase (HMR_3172), EC 1.1.1.35, 1.1.1.211
   3-hydroxyheneicosanoyl-CoA + NAD+ → 3-oxoheneicosanoyl-CoA + H+ + NADH  (mitochondria)
   Genes: HSD17B10 or HADHA or HADH

4. Acetyl Coenzyme A C-Acyltransferase (HMR_3173), EC 2.3.1.16, 1.1.1.211
   3-oxoheneicosanoyl-CoA + CoA → acetyl-CoA + nonadecanoyl-CoA  (mitochondria)
   Genes: HADHA or HADHB or ACAA2

5. Medium-Chain Acyl Coenzyme A Dehydrogenase (HMR_3174), EC 1.3.8.7, 1.3.8.8, 1.3.8.9, 1.3.99.-
   FAD + nonadecanoyl-CoA → (2E)-nonadecenoyl-CoA + FADH2  (mitochondria)
   Genes: ACADVL or ACADL or ACADM or ACAD9

6. Enoyl Coenzyme A Hydratase (HMR_3175), EC 4.2.1.17
   (2E)-nonadecenoyl-CoA + H2O → 3-hydroxynonadecanoyl-CoA  (mitochondria)
   Genes: HADHA or EHHADH or ECHS1

7. 3-Hydroxyacyl Coenzyme A Dehydrogenase (HMR_3176), EC 1.1.1.35, 1.1.1.211
   3-hydroxynonadecanoyl-CoA + NAD+ → 3-oxononadecanoyl-CoA + H+ + NADH  (mitochondria)
   Genes: HSD17B10 or HADHA or HADH

8. Acetyl Coenzyme A C-Acyltransferase (HMR_3177), EC 2.3.1.16, 1.1.1.211
   3-oxononadecanoyl-CoA + CoA → acetyl-CoA + heptadecanoyl-CoA  (mitochondria)
   Genes: HADHA or HADHB or ACAA2

9. Medium-Chain Acyl Coenzyme A Dehydrogenase (HMR_3178), EC 1.3.8.7, 1.3.8.8, 1.3.8.9, 1.3.99.-
   FAD + heptadecanoyl-CoA → (2E)-heptadecenoyl-CoA + FADH2  (mitochondria)
   Genes: ACADVL or ACADL or ACADM or ACAD9

10. Enoyl Coenzyme A Hydratase (HMR_3179), EC 4.2.1.17
   (2E)-heptadecenoyl-CoA + H2O → 3-hydroxyheptadecanoyl-CoA  (mitochondria)
   Genes: HADHA or EHHADH or ECHS1

11. 3-Hydroxyacyl Coenzyme A Dehydrogenase (HMR_3180), EC 1.1.1.35, 1.1.1.211
   3-hydroxyheptadecanoyl-CoA + NAD+ → 3-oxoheptadecanoyl-CoA + H+ + NADH  (mitochondria)
   Genes: HSD17B10 or HADHA or HADH

12. Acetyl Coenzyme A C-Acyltransferase (HMR_3181), EC 2.3.1.16, 1.1.1.211
   3-oxoheptadecanoyl-CoA + CoA → acetyl-CoA + pentadecanoyl-CoA  (mitochondria)
   Genes: HADHA or HADHB or ACAA2

13. Medium-Chain Acyl Coenzyme A Dehydrogenase (HMR_3182), EC 1.3.8.7, 1.3.8.8, 1.3.8.9, 1.3.99.-
   FAD + pentadecanoyl-CoA → (2E)-pentadecenoyl-CoA + FADH2  (mitochondria)
   Genes: ACADVL or ACADL or ACADM or ACAD9

14. Enoyl Coenzyme A Hydratase (HMR_3183), EC 4.2.1.17
   (2E)-pentadecenoyl-CoA + H2O → 3-hydroxypentadecanoyl-CoA  (mitochondria)
   Genes: HADHA or EHHADH or ECHS1

15. 3-Hydroxyacyl Coenzyme A Dehydrogenase (HMR_3184), EC 1.1.1.35, 1.1.1.211
   3-hydroxypentadecanoyl-CoA + NAD+ → 3-oxopentadecanoyl-CoA + H+ + NADH  (mitochondria)
   Genes: HSD17B10 or HADHA or HADH

16. Acetyl Coenzyme A C-Acyltransferase (HMR_3185), EC 2.3.1.16, 1.1.1.211
   3-oxopentadecanoyl-CoA + CoA → acetyl-CoA + tridecanoyl-CoA  (mitochondria)
   Genes: HADHA or HADHB or ACAA2

17. Medium-Chain Acyl Coenzyme A Dehydrogenase (HMR_3186), EC 1.3.8.7, 1.3.8.8, 1.3.8.9, 1.3.99.-
   FAD + tridecanoyl-CoA → (2E)-tridecenoyl-CoA + FADH2  (mitochondria)
   Genes: ACADVL or ACADL or ACADM or ACAD9

18. Enoyl Coenzyme A Hydratase (HMR_3187), EC 4.2.1.17
   (2E)-tridecenoyl-CoA + H2O → 3-hydroxytridecanoyl-CoA  (mitochondria)
   Genes: HADHA or EHHADH or ECHS1

19. 3-Hydroxyacyl Coenzyme A Dehydrogenase (HMR_3188), EC 1.1.1.35, 1.1.1.211
   3-hydroxytridecanoyl-CoA + NAD+ → 3-oxotridecanoyl-CoA + H+ + NADH  (mitochondria)
   Genes: HSD17B10 or HADHA or HADH

20. Acetyl Coenzyme A C-Acyltransferase (HMR_3189), EC 2.3.1.16, 1.1.1.211
   3-oxotridecanoyl-CoA + CoA → acetyl-CoA + undecanoyl-CoA  (mitochondria)
   Genes: HADHA or HADHB or ACAA2

21. Medium-Chain Acyl Coenzyme A Dehydrogenase (HMR_3190), EC 1.3.8.7, 1.3.99.-
   FAD + undecanoyl-CoA → (2E)-undecenoyl-CoA + FADH2  (mitochondria)
   Genes: ACADM or ACAD9

22. Enoyl Coenzyme A Hydratase (HMR_3191), EC 4.2.1.17
   (2E)-undecenoyl-CoA + H2O → 3-hydroxyundecanoyl-CoA  (mitochondria)
   Genes: HADHA or EHHADH or ECHS1

23. 3-Hydroxyacyl Coenzyme A Dehydrogenase (HMR_3192), EC 1.1.1.35, 1.1.1.211
   3-hydroxyundecanoyl-CoA + NAD+ → 3-oxoundecanoyl-CoA + H+ + NADH  (mitochondria)
   Genes: HSD17B10 or HADHA or HADH

24. Acetyl Coenzyme A C-Acyltransferase (HMR_3193), EC 2.3.1.16, 1.1.1.211
   3-oxoundecanoyl-CoA + CoA → acetyl-CoA + nonanoyl-CoA  (mitochondria)
   Genes: HADHA or HADHB or ACAA2

25. Medium-Chain Acyl Coenzyme A Dehydrogenase (HMR_3194), EC 1.3.8.7, 1.3.99.-
   FAD + nonanoyl-CoA → (2E)-nonenoyl-CoA + FADH2  (mitochondria)
   Genes: ACADM or ACAD9

26. Enoyl Coenzyme A Hydratase (HMR_3195), EC 4.2.1.17
   (2E)-nonenoyl-CoA + H2O → 3-hydroxynonanoyl-CoA  (mitochondria)
   Genes: HADHA or EHHADH or ECHS1

27. 3-Hydroxyacyl Coenzyme A Dehydrogenase (HMR_3196), EC 1.1.1.35, 1.1.1.211
   3-hydroxynonanoyl-CoA + NAD+ → 3-oxononanoyl-CoA + H+ + NADH  (mitochondria)
   Genes: HSD17B10 or HADHA or HADH

28. Acetyl Coenzyme A C-Acyltransferase (HMR_3197), EC 2.3.1.16, 1.1.1.211
   3-oxononanoyl-CoA + CoA → acetyl-CoA + heptanoyl-CoA  (mitochondria)
   Genes: HADHA or HADHB or ACAA2

29. Medium-Chain Acyl Coenzyme A Dehydrogenase (HMR_3198), EC 1.3.8.7, 1.3.99.-
   FAD + heptanoyl-CoA → (2E)-heptenoyl-CoA + FADH2  (mitochondria)
   Genes: ACADM or ACAD9

30. Enoyl Coenzyme A Hydratase (HMR_3199), EC 4.2.1.17
   (2E)-heptenoyl-CoA + H2O → 3-hydroxyheptanoyl-CoA  (mitochondria)
   Genes: HADHA or EHHADH or ECHS1

31. 3-Hydroxyacyl Coenzyme A Dehydrogenase (HMR_3200), EC 1.1.1.35, 1.1.1.211
   3-hydroxyheptanoyl-CoA + NAD+ → 3-oxoheptanoyl-CoA + H+ + NADH  (mitochondria)
   Genes: HSD17B10 or HADHA or HADH

32. Acetyl Coenzyme A C-Acyltransferase (HMR_3201), EC 2.3.1.16, 1.1.1.211
   3-oxoheptanoyl-CoA + CoA → acetyl-CoA + pentanoyl-CoA  (mitochondria)
   Genes: HADHA or HADHB or ACAA2

33. 2-Methyl-Branched-Chain-Enoyl Coenzyme A Reductase (HMR_3202), EC 1.3.8.5
   FAD + pentanoyl-CoA → (2E)-pentenoyl-CoA + FADH2  (mitochondria)
   Genes: ACADSB

34. Enoyl Coenzyme A Hydratase (HMR_3203), EC 4.2.1.17
   (2E)-pentenoyl-CoA + H2O → 3-hydroxypentanoyl-CoA  (mitochondria)
   Genes: HADHA or EHHADH or ECHS1

35. 3-Hydroxyacyl Coenzyme A Dehydrogenase (HMR_3204), EC 1.1.1.35, 1.1.1.211
   3-hydroxypentanoyl-CoA + NAD+ → 3-oxopentanoyl-CoA + H+ + NADH  (mitochondria)
   Genes: HSD17B10 or HADHA or HADH

36. Acetyl Coenzyme A C-Acyltransferase (HMR_3205), EC 2.3.1.16, 1.1.1.211
   3-oxopentanoyl-CoA + CoA → acetyl-CoA + propanoyl-CoA  (mitochondria)
   Genes: HADHA or HADHB or ACAA2

37. HMR 3396 (HMR_3396)
   (10Z)-heptadecenoyl-CoA + 7 CoA + 6 FAD + 7 H2O + 7 NAD+ → 7 acetyl-CoA + 6 FADH2 + 7 H+ + 7 NADH + propanoyl-CoA  (mitochondria)

38. HMR 3397 (HMR_3397)
   9-heptadecenoyl-CoA + 7 CoA + 6 FAD + 7 H2O + 7 NAD+ → 7 acetyl-CoA + 6 FADH2 + 7 H+ + 7 NADH + propanoyl-CoA  (mitochondria)

Genes: ACADVL, ACADL, ACADM, ACAD9, HADHA, EHHADH, ECHS1, HSD17B10, HADH, HADHB, ACAA2, ACADSB